45979.5 (emmamglass/ProbioticsAndWomensHealth): Aminobenzoate degradation
Organism: Nocardia pseudobrasiliensis
18 reactions and 31 genes.
The model file names no subsystems; reactions are grouped by the subsystem or pathway that their identifiers have in BiGG, VMH, KEGG or MetaCyc, so a group may be only a fragment of its pathway.
Gene identifiers with a prefix, such as ntp:CRH09_10935, appear to be sequence matches in KEGG and can belong to other species.

reaction | equation | compartment | EC | gene rule | PMID
Acylamide aminohydrolase | Benzamide + H2O → Benzoate + NH3 | cytosol | 3.5.1.4 | ntp:CRH09_10935 or aori:SD37_31780 or vei:Veis_0353 or ntp:CRH09_02835 or nbr:O3I_019410 or nah:F5544_23180 or lagg:B0E33_10030 | -
Nitrile aminohydrolase | Cyanobenzene + 2 H2O ⇌ NH3 + Benzoate | cytosol | 3.5.5.1 | lrs:PX52LOC_04805 or noz:DMB37_12105 or micc:AUP74_02930 | -
vanillin:NAD oxidoreductase | Vanillin + H2O + NAD ⇌ Vanillate + NADH + 2 H+ | cytosol | 1.2.1.67 | pstg:E8M01_18255 or phr:C6569_00880 | -
vanillate:oxygen oxidoreductase (demethylating) | NADH + O2 + H+ + Vanillate → Protocatechuate + H2O + NAD + Formaldehyde | cytosol | 1.14.13.82 | lcp:LC55x_5412 or pter:C2L65_39380 or bmk:DM80_3366 or ncb:C0V82_17860 or mmt:Metme_3553 | -
rxn07627 | Thiobenzamide + NADPH + O2 + H+ ⇌ Thiobenzamide S-oxide + H2O + NADP | cytosol | 1.14.13.- | mant:BHD05_09665 or nsl:BOX37_12360 or nno:NONO_c13310 | -
rxn07628 | Thiobenzamide S-oxide + NADPH + O2 + H+ ⇌ Thiobenzamide S,S-dioxide + H2O + NADP | cytosol | 1.14.13.- | mant:BHD05_09665 or nsl:BOX37_12360 or nno:NONO_c13310 | -
Anthranilate:CoA ligase (AMP-forming) | Anthranilate + ATP + CoA → Anthranilyl-CoA + PPi + AMP + H+ | cytosol | 6.2.1.32 | ntp:CRH09_29855 | -
anthranilyl-CoA,NADH:oxygen oxidoreductase (de-aromatizing) | 2 NADPH + O2 + 2 H+ + Anthranilyl-CoA → 2-Amino-5-oxo-cyclohex-1-enecarboxy-CoA + H2O + 2 NADP | cytosol | 1.14.13.40 | nfa:NFA_12450 | -
anthranilyl-CoA,NADH:oxygen oxidoreductase (de-aromatizing) | 2 NADH + O2 + 2 H+ + Anthranilyl-CoA → 2-Amino-5-oxo-cyclohex-1-enecarboxy-CoA + H2O + 2 NAD | cytosol | 1.14.13.40 | nfa:NFA_12450 | -
4-Hydroxybenzoylformate carboxy-lyase | 4-Hydroxybenzoylformate + H+ → p-Hydroxybenzaldehyde + CO2 | cytosol | 4.1.1.7 | kbs:EPA93_11940 or sge:DWG14_00487 | -
4-Hydroxybenzoate Carboxy-Lyase (Phenol-Forming) | 4-Hydroxybenzoate + H+ → Phenol + CO2 | cytosol | 4.1.1.61 | sle:sle_04270 or slk:SLUN_21360 | -
nitrosobenzene:NADP+ oxidoreductase | Nitrobenzol + NADPH + H+ ⇌ Nitrosobenzene + H2O + NADP | cytosol | 1.7.1.- | ag:AAK26512 | -
hydroxylaminobenzene:NADP+ oxidoreductase | NADPH + H+ + Nitrosobenzene ⇌ N-Hydroxyarylamine + NADP | cytosol | 1.7.1.- | ag:AAK26512 | -
4-nitrophenol,NADH:oxygen oxidoreductase (2-hydroxylating) | PNP + NADH + O2 + H+ ⇌ 4-Nitrocatechol + H2O + NAD | cytosol | 1.14.13.29 | mih:BJP65_03160 | -
Benzoyl phosphate phosphohydrolase | Benzoyl phosphate + H2O → Phosphate + H+ + Benzoate | cytosol | 3.6.1.7 | nod:FOH10_21500 or pecq:AD017_30410 | -
(S)-2-Hydroxy-2-Phenylacetate:Acceptor 2-Oxidoreductase | (S)-Mandelate + FMN ⇌ FMNH2 + Benzoylformate | cytosol | 1.1.99.31 | bhm:D558_0941 | -
Benzoylformate Carboxy-Lyase (Benzaldehyde-Forming) | Benzoylformate + H+ → Benzaldehyde + CO2 | cytosol | 4.1.1.7 | kbs:EPA93_11940 or sge:DWG14_00487 | -
Anthranilate,Nadh:Oxygen Oxidoreductase (1,2-Hydroxylating, Deaminating, Decarboxylating) | Anthranilate + NADH + O2 + 3 H+ → NAD + CO2 + NH3 + Catechol | cytosol | 1.14.12.1 | - | -

Genes: ntp:CRH09_10935, aori:SD37_31780, vei:Veis_0353, ntp:CRH09_02835, nbr:O3I_019410, nah:F5544_23180, lagg:B0E33_10030, pstg:E8M01_18255, phr:C6569_00880, lcp:LC55x_5412, pter:C2L65_39380, bmk:DM80_3366, ncb:C0V82_17860, mmt:Metme_3553, mant:BHD05_09665, nsl:BOX37_12360, nno:NONO_c13310, ntp:CRH09_29855, kbs:EPA93_11940, sge:DWG14_00487, sle:sle_04270, slk:SLUN_21360, ag:AAK26512, mih:BJP65_03160, nod:FOH10_21500, pecq:AD017_30410, lrs:PX52LOC_04805, noz:DMB37_12105, micc:AUP74_02930, nfa:NFA_12450, bhm:D558_0941